One subsystem of AGORA2 Blautia torques ERR1022304, a genome-scale metabolic model of Blautia torques ERR1022304, version 2.01: 10 reactions and 12 genes.

1. 3-deoxy-D-arabino-heptulosonate 7-phosphate synthetase, EC 4.1.2.15
   D-Erythrose 4-phosphate + H2O + Phosphoenolpyruvate → 2-Dehydro-3-deoxy-D-arabino-heptonate 7-phosphate + phosphate  (cytosol)
   Genes: ERR1022304.contigs.RAST.CDS.2427 and unknown gene and ERR1022304.contigs.RAST.CDS.902
   MetaNetX MNXR1486

2. 3-dehydroquinate synthase, EC 4.2.3.4
   2-Dehydro-3-deoxy-D-arabino-heptonate 7-phosphate → 3-Dehydroquinate + phosphate  (cytosol)
   Genes: ERR1022304.contigs.RAST.CDS.903
   MetaNetX MNXR1594

3. 3-dehydroquinate dehydratase, irreversible, EC 4.2.1.10
   3-Dehydroquinate → 3-Dehydroshikimate + H2O  (cytosol)
   Genes: ERR1022304.contigs.RAST.CDS.863
   MetaNetX MNXR55233

4. shikimate dehydrogenase, EC 1.1.1.25
   3-Dehydroshikimate + H+ + NADPH ⇌ NADP+ + Shikimate  (cytosol)
   Genes: ERR1022304.contigs.RAST.CDS.1028
   MetaNetX MNXR55917

5. shikimate kinase, EC 2.7.1.71
   ATP + Shikimate → ADP + H+ + Shikimate 5-phosphate  (cytosol)
   Genes: ERR1022304.contigs.RAST.CDS.143 or ERR1022304.contigs.RAST.CDS.338
   MetaNetX MNXR4842

6. 3-phosphoshikimate 1-carboxyvinyltransferase, EC 2.5.1.19
   Phosphoenolpyruvate + Shikimate 5-phosphate ⇌ 5-O-(1-Carboxyvinyl)-3-phosphoshikimate + phosphate  (cytosol)
   Genes: ERR1022304.contigs.RAST.CDS.643
   MetaNetX MNXR4464

7. chorismate synthase, EC 4.2.3.5
   5-O-(1-Carboxyvinyl)-3-phosphoshikimate → chorismate + phosphate  (cytosol)
   Genes: ERR1022304.contigs.RAST.CDS.473
   MetaNetX MNXR1160

8. L-arogenate:2-oxoglutarate aminotransferase, EC 2.6.1.57
   L-Arogenate + Oxaloacetate ⇌ L-aspartate + Prephenate  (cytosol)
   Genes: ERR1022304.contigs.RAST.CDS.2164
   MetaNetX MNXR8691

9. prephenate dehydratase, EC 4.2.1.51
   H+ + Prephenate → CO2 + H2O + keto-phenylpyruvate  (cytosol)
   Genes: ERR1022304.contigs.RAST.CDS.2423
   MetaNetX MNXR4404

10. Phenylalanine Transaminase, EC 2.6.1.1, 2.6.1.42, 2.6.1.5, 2.6.1.57, 2.6.1.58, 2.6.1.9
   2-Oxoglutarate + L-phenylalanine ⇌ L-glutamate + keto-phenylpyruvate  (cytosol)
   Genes: ERR1022304.contigs.RAST.CDS.2164 or (unknown gene and ERR1022304.contigs.RAST.CDS.2163)
   Rhea 25155; KEGG R00694; MetaNetX MNXR102631

Genes: ERR1022304.contigs.RAST.CDS.473, ERR1022304.contigs.RAST.CDS.2427, ERR1022304.contigs.RAST.CDS.902, ERR1022304.contigs.RAST.CDS.903, ERR1022304.contigs.RAST.CDS.863, ERR1022304.contigs.RAST.CDS.2164, ERR1022304.contigs.RAST.CDS.2163, ERR1022304.contigs.RAST.CDS.2423, ERR1022304.contigs.RAST.CDS.643, ERR1022304.contigs.RAST.CDS.1028, ERR1022304.contigs.RAST.CDS.143, ERR1022304.contigs.RAST.CDS.338

Subsystem: Phenylalanine metabolism